Eubacterium_ramulus_ATCC_29099_SEED_model (Waschina/gapseqEval): Terpenoid backbone biosynthesis
Organism: Eubacterium ramulus ATCC 29099
14 reactions and 11 genes.
The model file names no subsystems; reactions are grouped by the subsystem or pathway that their identifiers have in BiGG, VMH, KEGG or MetaCyc, so a group may be only a fragment of its pathway.

reaction | equation | compartment | EC | gene rule | PMID
dimethyallyl diphosphate:NADP+ oxidoreductase | NADPH + H+ + 1-Hydroxy-2-methyl-2-butenyl 4-diphosphate → H2O + NADP + DMAPP | cytosol_0 | 1.17.1.2 | fig|1256908.6.peg.2663 | -
Isopentenyl-diphosphate delta3-delta2-isomerase | Isopentenyldiphosphate ⇌ DMAPP | cytosol_0 | 5.3.3.2 | fig|1256908.6.peg.2800 | -
Dimethylallyl-diphosphate:isopentenyl-diphosphate | Isopentenyldiphosphate + DMAPP ⇌ PPi + H+ + Geranyldiphosphate | cytosol_0 | 2.5.1.1 | unknown genes and fig|1256908.6.peg.2457 | -
Geranyl-diphosphate:isopentenyl-diphosphate geranyltrans-transferase | Isopentenyldiphosphate + Geranyldiphosphate ⇌ PPi + H+ + Farnesyldiphosphate | cytosol_0 | 2.5.1.10 | unknown genes and fig|1256908.6.peg.2457) or fig|1256908.6.peg.2457 | -
trans trans Farnesyl diphosphate isopentenyl diphosphate farnesyltranstransferase | Isopentenyldiphosphate + Farnesyldiphosphate → PPi + H+ + Geranylgeranyl diphosphate | cytosol_0 | 2.5.1.29 | fig|1256908.6.peg.3508 | -
Undecaprenyl diphosphate synthase | 8 Isopentenyldiphosphate + Farnesyldiphosphate ⇌ 8 PPi + 8 H+ + Bactoprenyl diphosphate | cytosol_0 | 2.5.1.31 | fig|1256908.6.peg.1768 | -
1-Deoxy-D-xylulose-5-phosphate isomeroreductase | NADP + 2-C-methyl-D-erythritol4-phosphate ⇌ NADPH + H+ + 1-deoxy-D-xylulose5-phosphate | cytosol_0 | 1.1.1.267 | fig|1256908.6.peg.1766 | -
1-hydroxy-2-methyl-2-(E)-butenyl 4-diphosphate reductase (dmpp) | NADH + H+ + 1-Hydroxy-2-methyl-2-butenyl 4-diphosphate → H2O + NAD + DMAPP | cytosol_0 | 1.17.1.2 | fig|1256908.6.peg.2663 | -
ATP:(R)-mevalonate 5-phosphotransferase | ATP + Mevalonic acid ⇌ ADP + H+ + 5-phosphomevalonate | cytosol_0 | 2.7.1.36 | fig|1256908.6.peg.2354 or fig|1256908.6.peg.3058 | -
isopentenyl diphosphate NAD plus oxidoreductase | NADH + H+ + 1-Hydroxy-2-methyl-2-butenyl 4-diphosphate → H2O + NAD + Isopentenyldiphosphate | cytosol_0 | 1.17.1.2 | fig|1256908.6.peg.2663 | -
CTP: 2-C-Methyl-D-erythritol 4-phosphate cytidylyltransferase | CTP + 2-C-methyl-D-erythritol4-phosphate ⇌ PPi + 4--cytidine5-diphospho-2-C-methyl-D-erythritol | cytosol_0 | 2.7.7.60 | fig|1256908.6.peg.3379 | -
ATP 4 Cytidine 5 diphospho 2 C methyl D erythritol 2 phosphotransferase | ATP + 4--cytidine5-diphospho-2-C-methyl-D-erythritol ⇌ ADP + H+ + 2-phospho-4--cytidine5-diphospho-2-C-methyl-D-erythritol | cytosol_0 | 2.7.1.148 | fig|1256908.6.peg.376 | -
2 Phospho 4 cytidine 5 diphospho 2 C methyl D erythritol CMP lyase cyclizing | 2-phospho-4--cytidine5-diphospho-2-C-methyl-D-erythritol ⇌ CMP + 2-C-methyl-D-erythritol2-4-cyclodiphosphate | cytosol_0 | 4.6.1.12 | fig|1256908.6.peg.1841 | -
isopentenyl-diphosphate:NAD(P)+ oxidoreductase | NADPH + H+ + 1-Hydroxy-2-methyl-2-butenyl 4-diphosphate → H2O + NADP + Isopentenyldiphosphate | cytosol_0 | 1.17.1.2 | fig|1256908.6.peg.2663 | -